A KEGG organism pathway
Organism: Escherichia coli W (Prokaryotes > Bacteria > Enterobacteria > Escherichia) (part 3 of 10)
Derived from the reference map by orthology, which does not show that the pathway is active here.

[Reaction sequence 16]
9) Demethylmenaquinol <=> Menaquinol. Demethylmenaquinol + S-Adenosyl-L-methionine <=> Menaquinol + S-Adenosyl-L-homocysteine (R09736, EC 2.1.1.163). Catalysed by demethylmenaquinone methyltransferase / 2-methoxy-6-polyprenyl-1,4-benzoquinol methylase: ubiE (WFL_20170).

[Reaction sequence 17]
1) Chorismate <=> 4-Hydroxybenzoate. 4-Hydroxybenzoate + Pyruvate <=> Chorismate (R01302, EC 4.1.3.40). Catalysed by chorismate lyase: ubiC (WFL_21420).
2) 4-Hydroxybenzoate + all-trans-Polyprenyl diphosphate <=> 4-Hydroxy-3-polyprenylbenzoate. all-trans-Polyprenyl diphosphate + 4-Hydroxybenzoate <=> 4-Hydroxy-3-polyprenylbenzoate + Diphosphate (R05000, EC 2.5.1.39). Catalysed by 4-hydroxybenzoate polyprenyltransferase: ubiA (WFL_21425).
3) 4-Hydroxy-3-polyprenylbenzoate <=> 2-Polyprenylphenol. 2-Polyprenylphenol + CO2 <=> 4-Hydroxy-3-polyprenylbenzoate (R04985, EC 4.1.1.98). Catalysed by 4-hydroxy-3-polyprenylbenzoate decarboxylase: ubiD (WFL_20215); flavin prenyltransferase: ubiX (WFL_12240), WFL_14380.
4) 2-Polyprenylphenol <=> 2-Polyprenyl-6-hydroxyphenol. 2-Polyprenylphenol + NADPH + H+ + Oxygen <=> 2-Polyprenyl-6-hydroxyphenol + NADP+ + H2O (R08768, EC 1.14.13.240). Catalysed by 2-polyprenylphenol 6-hydroxylase: visC (WFL_15435).
5) 2-Polyprenyl-6-hydroxyphenol <=> 2-Polyprenyl-6-methoxyphenol. 2-Polyprenyl-6-hydroxyphenol + S-Adenosyl-L-methionine <=> 2-Polyprenyl-6-methoxyphenol + S-Adenosyl-L-homocysteine (R08769, EC 2.1.1.222). Catalysed by 2-polyprenyl-6-hydroxyphenyl methylase / 3-demethylubiquinone-9 3-methyltransferase: ubiG (WFL_11875).
6) 2-Polyprenyl-6-methoxyphenol <=> 2-Methoxy-6-all-trans-polyprenyl-1,4-benzoquinol. 2-Polyprenyl-6-methoxyphenol + Oxygen <=> 2-Methoxy-6-all-trans-polyprenyl-1,4-benzoquinol + H2O (R12658, EC 1.14.13.-). Catalysed by 2-octaprenyl-6-methoxyphenol hydroxylase: ubiH (WFL_15440).
7) 2-Methoxy-6-all-trans-polyprenyl-1,4-benzoquinol <=> 5-Methoxy-2-methyl-3-(all-trans-polyprenyl)benzene-1,4-diol. S-Adenosyl-L-methionine + 2-Methoxy-6-all-trans-polyprenyl-1,4-benzoquinol <=> S-Adenosyl-L-homocysteine + 5-Methoxy-2-methyl-3-(all-trans-polyprenyl)benzene-1,4-diol (R09737, EC 2.1.1.201). Catalysed by demethylmenaquinone methyltransferase / 2-methoxy-6-polyprenyl-1,4-benzoquinol methylase: ubiE.
8) 5-Methoxy-2-methyl-3-(all-trans-polyprenyl)benzene-1,4-diol <=> 3-Demethylubiquinol. 5-Methoxy-2-methyl-3-(all-trans-polyprenyl)benzene-1,4-diol + Reduced acceptor + Oxygen <=> 3-Demethylubiquinol + Acceptor + H2O (R12067, EC 1.14.99.60). Catalysed by 3-demethoxyubiquinol 3-hydroxylase: ubiF (WFL_03565).
9) 3-Demethylubiquinol <=> Ubiquinol. S-Adenosyl-L-methionine + 3-Demethylubiquinol <=> S-Adenosyl-L-homocysteine + Ubiquinol (R12657, EC 2.1.1.64). Catalysed by 2-polyprenyl-6-hydroxyphenyl methylase / 3-demethylubiquinone-9 3-methyltransferase: ubiG.

[Reaction sequence 18]
1) D-Glyceraldehyde 3-phosphate + Pyruvate <=> 1-Deoxy-D-xylulose 5-phosphate. Pyruvate + D-Glyceraldehyde 3-phosphate <=> 1-Deoxy-D-xylulose 5-phosphate + CO2 (R05636, EC 2.2.1.7). Catalysed by 1-deoxy-D-xylulose-5-phosphate synthase: dxs (WFL_02420).
2) 1-Deoxy-D-xylulose 5-phosphate <=> 2-C-Methyl-D-erythritol 4-phosphate. 2-C-Methyl-D-erythritol 4-phosphate + NADP+ <=> 1-Deoxy-D-xylulose 5-phosphate + NADPH + H+ (R05688, EC 1.1.1.267). Catalysed by 1-deoxy-D-xylulose-5-phosphate reductoisomerase: dxr (WFL_00835).
3) 2-C-Methyl-D-erythritol 4-phosphate <=> 4-(Cytidine 5'-diphospho)-2-C-methyl-D-erythritol. 2-C-Methyl-D-erythritol 4-phosphate + CTP <=> 4-(Cytidine 5'-diphospho)-2-C-methyl-D-erythritol + Diphosphate (R05633, EC 2.7.7.60). Catalysed by 2-C-methyl-D-erythritol 4-phosphate cytidylyltransferase: ispD (WFL_14420).
4) 4-(Cytidine 5'-diphospho)-2-C-methyl-D-erythritol <=> 2-Phospho-4-(cytidine 5'-diphospho)-2-C-methyl-D-erythritol. 4-(Cytidine 5'-diphospho)-2-C-methyl-D-erythritol + ATP <=> 2-Phospho-4-(cytidine 5'-diphospho)-2-C-methyl-D-erythritol + ADP (R05634, EC 2.7.1.148). Catalysed by 4-diphosphocytidyl-2-C-methyl-D-erythritol kinase: ipk (WFL_06340).
5) 2-Phospho-4-(cytidine 5'-diphospho)-2-C-methyl-D-erythritol <=> 2-C-Methyl-D-erythritol 2,4-cyclodiphosphate. 2-Phospho-4-(cytidine 5'-diphospho)-2-C-methyl-D-erythritol <=> 2-C-Methyl-D-erythritol 2,4-cyclodiphosphate + CMP (R05637, EC 4.6.1.12). Catalysed by 2-C-methyl-D-erythritol 2,4-cyclodiphosphate synthase: ispF (WFL_14415).
6) 2-C-Methyl-D-erythritol 2,4-cyclodiphosphate <=> 1-Hydroxy-2-methyl-2-butenyl 4-diphosphate. 2-C-Methyl-D-erythritol 2,4-cyclodiphosphate + 2 Reduced ferredoxin <=> 1-Hydroxy-2-methyl-2-butenyl 4-diphosphate + H2O + 2 Oxidized ferredoxin (R08689, EC 1.17.7.1). Catalysed by (E)-4-hydroxy-3-methylbut-2-enyl-diphosphate synthase: ispG (WFL_13420). Alternatively: 1-Hydroxy-2-methyl-2-butenyl 4-diphosphate + H2O + Oxidized flavodoxin <=> 2-C-Methyl-D-erythritol 2,4-cyclodiphosphate + Reduced flavodoxin (R10859, EC 1.17.7.3). Catalysed by (E)-4-hydroxy-3-methylbut-2-enyl-diphosphate synthase: ispG.
7) 1-Hydroxy-2-methyl-2-butenyl 4-diphosphate <=> Isopentenyl diphosphate. 1-Hydroxy-2-methyl-2-butenyl 4-diphosphate + 2 Reduced ferredoxin + 2 H+ <=> Isopentenyl diphosphate + 2 Oxidized ferredoxin + H2O (R05884, EC 1.17.7.4). Catalysed by 4-hydroxy-3-methylbut-2-en-1-yl diphosphate reductase: ispH (WFL_00145).
8) Isopentenyl diphosphate <=> Dimethylallyl diphosphate (R01123, EC 5.3.3.2). Catalysed by isopentenyl-diphosphate Delta-isomerase: idi (WFL_15345).

[Reaction sequence 19]
1) Phenylacetic acid <=> Phenylacetyl-CoA. ATP + Phenylacetic acid + CoA <=> AMP + Diphosphate + Phenylacetyl-CoA (R02539, EC 6.2.1.30). Catalysed by phenylacetate-CoA ligase: paaK (WFL_07485).
2) Phenylacetyl-CoA <=> 2-(1,2-Epoxy-1,2-dihydrophenyl)acetyl-CoA. Phenylacetyl-CoA + Oxygen + NADPH + H+ <=> 2-(1,2-Epoxy-1,2-dihydrophenyl)acetyl-CoA + H2O + NADP+ (R09838, EC 1.14.13.149). Catalysed by ring-1,2-phenylacetyl-CoA epoxidase subunit PaaA: paaA (WFL_07435); ring-1,2-phenylacetyl-CoA epoxidase subunit PaaB: paaB (WFL_07440); ring-1,2-phenylacetyl-CoA epoxidase subunit PaaC: paaC (WFL_07445); ring-1,2-phenylacetyl-CoA epoxidase subunit PaaD: paaD (WFL_07450); ring-1,2-phenylacetyl-CoA epoxidase subunit PaaE: paaE (WFL_07455).
3) 2-(1,2-Epoxy-1,2-dihydrophenyl)acetyl-CoA <=> 2-Oxepin-2(3H)-ylideneacetyl-CoA (R09837, EC 5.3.3.18). Catalysed by 2-(1,2-epoxy-1,2-dihydrophenyl)acetyl-CoA isomerase: paaG (WFL_07465).
4) 2-Oxepin-2(3H)-ylideneacetyl-CoA <=> 3-Oxo-5,6-dehydrosuberyl-CoA semialdehyde. 2-Oxepin-2(3H)-ylideneacetyl-CoA + H2O <=> 3-Oxo-5,6-dehydrosuberyl-CoA semialdehyde (R09836, EC 3.3.2.12). Catalysed by oxepin-CoA hydrolase / 3-oxo-5,6-dehydrosuberyl-CoA semialdehyde dehydrogenase: paaZ (WFL_07430).
5) 3-Oxo-5,6-dehydrosuberyl-CoA semialdehyde <=> 3-Oxo-5,6-dehydrosuberyl-CoA. 3-Oxo-5,6-dehydrosuberyl-CoA semialdehyde + NADP+ + H2O <=> 3-Oxo-5,6-dehydrosuberyl-CoA + NADPH + H+ (R09820, EC 1.2.1.91). Catalysed by oxepin-CoA hydrolase / 3-oxo-5,6-dehydrosuberyl-CoA semialdehyde dehydrogenase: paaZ.
6) 3-Oxo-5,6-dehydrosuberyl-CoA <=> 5-Carboxy-2-pentenoyl-CoA. 3-Oxo-5,6-dehydrosuberyl-CoA + CoA <=> 5-Carboxy-2-pentenoyl-CoA + Acetyl-CoA (R09839, EC 2.3.1.223). Catalysed by 3-oxo-5,6-didehydrosuberyl-CoA/3-oxoadipyl-CoA thiolase: paaJ (WFL_07480); 2-(1,2-epoxy-1,2-dihydrophenyl)acetyl-CoA isomerase: paaG.
7) 5-Carboxy-2-pentenoyl-CoA <=> (3S)-3-Hydroxyadipyl-CoA. 5-Carboxy-2-pentenoyl-CoA + H2O <=> (3S)-3-Hydroxyadipyl-CoA (R06942, EC 4.2.1.17). Catalysed by enoyl-CoA hydratase: paaF; 3-hydroxyacyl-CoA dehydrogenase / enoyl-CoA hydratase / 3-hydroxybutyryl-CoA epimerase: fadJ; 3-hydroxyacyl-CoA dehydrogenase / enoyl-CoA hydratase / 3-hydroxybutyryl-CoA epimerase / enoyl-CoA isomerase: fadB.
8) (3S)-3-Hydroxyadipyl-CoA <=> 3-Oxoadipyl-CoA. (3S)-3-Hydroxyadipyl-CoA + NAD+ <=> 3-Oxoadipyl-CoA + NADH + H+ (R06941, EC 1.1.1.157, 1.1.1.35). Catalysed by 3-hydroxybutyryl-CoA dehydrogenase: paaH (WFL_07470); 3-hydroxyacyl-CoA dehydrogenase / enoyl-CoA hydratase / 3-hydroxybutyryl-CoA epimerase: fadJ; 3-hydroxyacyl-CoA dehydrogenase / enoyl-CoA hydratase / 3-hydroxybutyryl-CoA epimerase / enoyl-CoA isomerase: fadB.
9) 3-Oxoadipyl-CoA <=> Succinyl-CoA. Succinyl-CoA + Acetyl-CoA <=> CoA + 3-Oxoadipyl-CoA (R00829, EC 2.3.1.16, 2.3.1.174). Catalysed by acetyl-CoA acyltransferase: fadI, fadA; 3-oxo-5,6-didehydrosuberyl-CoA/3-oxoadipyl-CoA thiolase: paaJ.

[Reaction sequence 20 (genes listed for only part of it)]
1) Sulfur-carrier protein <=> Adenylyl-[sulfur-carrier protein]. Sulfur-carrier protein + ATP <=> Adenylyl-[sulfur-carrier protein] + Diphosphate (R07459, EC 2.7.7.73). Catalysed by sulfur carrier protein ThiS adenylyltransferase: thiF (WFL_21175).
2) Adenylyl-[sulfur-carrier protein] <=> Thiocarboxy-[sulfur-carrier protein]. [Enzyme]-S-sulfanylcysteine + Adenylyl-[sulfur-carrier protein] + Reduced acceptor <=> AMP + Thiocarboxy-[sulfur-carrier protein] + [Enzyme]-cysteine + Acceptor (R07461, EC 2.8.1.4). Catalysed by tRNA uracil 4-sulfurtransferase: thiI (WFL_02435).
3) New starting compound: L-Tyrosine <=> Iminoglycine. L-Tyrosine + S-Adenosyl-L-methionine + Reduced acceptor <=> Iminoglycine + 4-Cresol + 5'-Deoxyadenosine + L-Methionine + Acceptor (R10246, EC 4.1.99.19). Catalysed by 2-iminoacetate synthase: thiH (WFL_21160).
4) 1-Deoxy-D-xylulose 5-phosphate + Iminoglycine + Thiocarboxy-[sulfur-carrier protein] <=> 2-[(2R,5Z)-2-Carboxy-4-methylthiazol-5(2H)-ylidene]ethyl phosphate. 1-Deoxy-D-xylulose 5-phosphate + Iminoglycine + Thiocarboxy-[sulfur-carrier protein] <=> 2-[(2R,5Z)-2-Carboxy-4-methylthiazol-5(2H)-ylidene]ethyl phosphate + Sulfur-carrier protein + 2 H2O (R10247, EC 2.8.1.10). Catalysed by thiazole synthase: thiG (WFL_21165).
5) 2-[(2R,5Z)-2-Carboxy-4-methylthiazol-5(2H)-ylidene]ethyl phosphate <=> 2-(2-Carboxy-4-methylthiazol-5-yl)ethyl phosphate. Reaction R09977. No gene is listed for this step.
6) New starting compound: Aminoimidazole ribotide <=> 4-Amino-2-methyl-5-(phosphooxymethyl)pyrimidine. Aminoimidazole ribotide + S-Adenosyl-L-methionine <=> 4-Amino-2-methyl-5-(phosphooxymethyl)pyrimidine + 5'-Deoxyadenosine + L-Methionine + Formate + CO (R03472, EC 4.1.99.17). Catalysed by phosphomethylpyrimidine synthase: thiC (WFL_21185).
7) 4-Amino-2-methyl-5-(phosphooxymethyl)pyrimidine <=> 4-Amino-5-hydroxymethyl-2-methylpyrimidine diphosphate. ATP + 4-Amino-2-methyl-5-(phosphooxymethyl)pyrimidine <=> ADP + 4-Amino-5-hydroxymethyl-2-methylpyrimidine diphosphate (R04509, EC 2.7.4.7). Catalysed by hydroxymethylpyrimidine/phosphomethylpyrimidine kinase: thiD (WFL_11275).
8) 4-Amino-5-hydroxymethyl-2-methylpyrimidine diphosphate + 2-(2-Carboxy-4-methylthiazol-5-yl)ethyl phosphate <=> Thiamin monophosphate. 4-Amino-5-hydroxymethyl-2-methylpyrimidine diphosphate + 2-(2-Carboxy-4-methylthiazol-5-yl)ethyl phosphate <=> Thiamin monophosphate + Diphosphate + CO2 (R10712, EC 2.5.1.3). Catalysed by thiamine-phosphate pyrophosphorylase: thiE (WFL_21180).
9) Thiamin monophosphate <=> Thiamin diphosphate. ATP + Thiamin monophosphate <=> ADP + Thiamin diphosphate (R00617, EC 2.7.4.16). Catalysed by thiamine-monophosphate kinase: thiL (WFL_02405).

[Reaction sequence 21]
1) ADP <=> dADP. dADP + Thioredoxin disulfide + H2O <=> Thioredoxin + ADP (R02017, EC 1.17.4.1). Catalysed by ribonucleoside-diphosphate reductase alpha chain: nrdA (WFL_11885), nrdE (WFL_14035); ribonucleoside-diphosphate reductase beta chain: nrdB (WFL_11890), nrdF (WFL_14040).
2) dADP <=> dATP. ATP + dADP <=> ADP + dATP (R01137, EC 2.7.4.6). Catalysed by nucleoside-diphosphate kinase: ndk (WFL_13435).
3) New starting compound: GDP <=> dGDP. dGDP + Thioredoxin disulfide + H2O <=> GDP + Thioredoxin (R02019, EC 1.17.4.1). Catalysed by ribonucleoside-diphosphate reductase alpha chain: nrdA, nrdE; ribonucleoside-diphosphate reductase beta chain: nrdB, nrdF.
4) dGDP <=> dGTP. ATP + dGDP <=> ADP + dGTP (R01857, EC 2.7.4.6). Catalysed by nucleoside-diphosphate kinase: ndk.
5) New starting compound: CDP <=> dCDP. dCDP + Thioredoxin disulfide + H2O <=> Thioredoxin + CDP (R02024, EC 1.17.4.1). Catalysed by ribonucleoside-diphosphate reductase alpha chain: nrdA, nrdE; ribonucleoside-diphosphate reductase beta chain: nrdB, nrdF.
6) dCDP <=> dCTP. ATP + dCDP <=> ADP + dCTP (R02326, EC 2.7.4.6). Catalysed by nucleoside-diphosphate kinase: ndk.
7) New starting compound: UDP <=> dUDP. dUDP + Thioredoxin disulfide + H2O <=> Thioredoxin + UDP (R02018, EC 1.17.4.1). Catalysed by ribonucleoside-diphosphate reductase alpha chain: nrdA, nrdE; ribonucleoside-diphosphate reductase beta chain: nrdB, nrdF.
8) dUDP <=> dUTP. ATP + dUDP <=> ADP + dUTP (R02331, EC 2.7.4.6). Catalysed by nucleoside-diphosphate kinase: ndk.

[Reaction sequence 22]
1) Oxaloacetate <=> Phosphoenolpyruvate. ATP + Oxaloacetate <=> ADP + Phosphoenolpyruvate + CO2 (R00341, EC 4.1.1.49). Catalysed by phosphoenolpyruvate carboxykinase (ATP): pck (WFL_17870).
2) Phosphoenolpyruvate <=> 2-Phospho-D-glycerate. Reaction R00658 (eno), as in step 9 of reaction sequence 11.
3) 2-Phospho-D-glycerate <=> 3-Phospho-D-glycerate. Reaction R01518 (gpmA, gpmM, ytjC), as in step 8 of reaction sequence 11.
4) 3-Phospho-D-glycerate <=> 3-Phospho-D-glyceroyl phosphate. Reaction R01512 (pgk), as in step 7 of reaction sequence 11.
5) 3-Phospho-D-glyceroyl phosphate <=> D-Glyceraldehyde 3-phosphate. Reaction R01061 (gapC, gapA), as in step 6 of reaction sequence 11.
6) D-Glyceraldehyde 3-phosphate <=> Glycerone phosphate. Reaction R01015 (tpiA), as in step 5 of reaction sequence 11.
7) Glycerone phosphate + D-Glyceraldehyde 3-phosphate <=> D-Fructose 1,6-bisphosphate. Reaction R01068 (fbaA, fbaB), as in step 4 of reaction sequence 11.
8) D-Fructose 1,6-bisphosphate <=> D-Fructose 6-phosphate. D-Fructose 1,6-bisphosphate + H2O <=> D-Fructose 6-phosphate + Orthophosphate (R00762, EC 3.1.3.11). Catalysed by fructose-1,6-bisphosphatase II: yggF (WFL_15575), glpX (WFL_20855); fructose-1,6-bisphosphatase I: fbp (WFL_22355).

[Reaction sequence 23 (genes listed for only part of it)]
1) trans-Cinnamate <=> cis-3-(3-Carboxyethenyl)-3,5-cyclohexadiene-1,2-diol. trans-Cinnamate + Oxygen + NADH + H+ <=> cis-3-(3-Carboxyethenyl)-3,5-cyclohexadiene-1,2-diol + NAD+ (R06783, EC 1.14.12.19). Catalysed by 3-phenylpropionate/trans-cinnamate dioxygenase ferredoxin reductase component: hcaD (WFL_13555); 3-phenylpropionate/trans-cinnamate dioxygenase subunit alpha: hcaE (WFL_13535); 3-phenylpropionate/trans-cinnamate dioxygenase subunit beta: hcaF (WFL_13540); 3-phenylpropionate/trans-cinnamate dioxygenase ferredoxin component: hcaC (WFL_13545).
2) cis-3-(3-Carboxyethenyl)-3,5-cyclohexadiene-1,2-diol <=> trans-2,3-Dihydroxycinnamate. cis-3-(3-Carboxyethenyl)-3,5-cyclohexadiene-1,2-diol + NAD+ <=> trans-2,3-Dihydroxycinnamate + NADH + H+ (R06785, EC 1.3.1.87). Catalysed by 2,3-dihydroxy-2,3-dihydrophenylpropionate dehydrogenase: hcaB (WFL_13550).
3) From the substrate of step 1: trans-Cinnamate <=> trans-3-Hydroxycinnamate. Reaction R06781. No gene is listed for this step.
4) trans-3-Hydroxycinnamate <=> trans-2,3-Dihydroxycinnamate. trans-3-Hydroxycinnamate + Oxygen + NADH + H+ <=> trans-2,3-Dihydroxycinnamate + H2O + NAD+ (R06787, EC 1.14.13.127). Catalysed by 3-(3-hydroxy-phenyl)propionate hydroxylase: mhpA (WFL_02090).
5) trans-2,3-Dihydroxycinnamate <=> 2-Hydroxy-6-ketononatrienedioate. trans-2,3-Dihydroxycinnamate + Oxygen <=> 2-Hydroxy-6-ketononatrienedioate (R06788, EC 1.13.11.16). Catalysed by 2,3-dihydroxyphenylpropionate 1,2-dioxygenase: mhpB (WFL_02095).
6) 2-Hydroxy-6-ketononatrienedioate <=> 2-Hydroxy-2,4-pentadienoate. 2-Hydroxy-6-ketononatrienedioate + H2O <=> 2-Hydroxy-2,4-pentadienoate + Fumarate (R06789, EC 3.7.1.14). Catalysed by 2-hydroxy-6-oxonona-2,4-dienedioate hydrolase: mhpC (WFL_02100).
7) 2-Hydroxy-2,4-pentadienoate <=> 4-Hydroxy-2-oxopentanoate. 2-Hydroxy-2,4-pentadienoate + H2O <=> 4-Hydroxy-2-oxopentanoate (R02601, EC 4.2.1.80). Catalysed by 2-keto-4-pentenoate hydratase: mhpD (WFL_02105).
8) 4-Hydroxy-2-oxopentanoate <=> Acetaldehyde. Acetaldehyde + Pyruvate <=> 4-Hydroxy-2-oxopentanoate (R00750, EC 4.1.3.39). Catalysed by 4-hydroxy 2-oxovalerate aldolase: mhpE (WFL_02115).
9) Acetaldehyde <=> Acetyl-CoA. Acetaldehyde + CoA + NAD+ <=> Acetyl-CoA + NADH + H+ (R00228, EC 1.2.1.10). Catalysed by aldehyde dehydrogenase: eutE (WFL_13095); acetaldehyde dehydrogenase / alcohol dehydrogenase: adhE (WFL_06495); acetaldehyde dehydrogenase: mhpF (WFL_02110).

[Reaction sequence 24]
1) L-Glutamyl-tRNA(Glu) <=> (S)-4-Amino-5-oxopentanoate. Reaction R04109 (hemA), as in step 2 of reaction sequence 8.
2) (S)-4-Amino-5-oxopentanoate <=> 5-Aminolevulinate. Reaction R02272 (hemL), as in step 3 of reaction sequence 8.
3) 5-Aminolevulinate <=> Porphobilinogen. Reaction R00036 (hemB), as in step 4 of reaction sequence 8.
4) Porphobilinogen <=> Hydroxymethylbilane. Reaction R00084 (hemC), as in step 5 of reaction sequence 8.
5) Hydroxymethylbilane <=> Uroporphyrinogen III. Reaction R03165 (hemD), as in step 6 of reaction sequence 8.
6) Uroporphyrinogen III <=> Precorrin 2. 2 S-Adenosyl-L-methionine + Uroporphyrinogen III <=> 2 S-Adenosyl-L-homocysteine + Precorrin 2 (R03194, EC 2.1.1.107). Catalysed by uroporphyrin-III C-methyltransferase / precorrin-2 dehydrogenase / sirohydrochlorin ferrochelatase: cysG (WFL_17700); uroporphyrin-III C-methyltransferase: hemX (WFL_20010).
7) Precorrin 2 <=> Sirohydrochlorin. Precorrin 2 + NAD+ <=> Sirohydrochlorin + NADH + H+ (R03947, EC 1.3.1.76). Catalysed by uroporphyrin-III C-methyltransferase / precorrin-2 dehydrogenase / sirohydrochlorin ferrochelatase: cysG.
8) Sirohydrochlorin <=> Siroheme. Siroheme + 2 H+ <=> Fe2+ + Sirohydrochlorin (R02864, EC 4.99.1.4). Catalysed by uroporphyrin-III C-methyltransferase / precorrin-2 dehydrogenase / sirohydrochlorin ferrochelatase: cysG.

[Reaction sequence 25]
1) Chorismate <=> 4-Hydroxybenzoate. Reaction R01302 (ubiC), as in step 1 of reaction sequence 17.
2) 4-Hydroxybenzoate + all-trans-Polyprenyl diphosphate <=> 4-Hydroxy-3-polyprenylbenzoate. Reaction R05000 (ubiA), as in step 2 of reaction sequence 17.
3) 4-Hydroxy-3-polyprenylbenzoate <=> 2-Polyprenylphenol. Reaction R04985 (ubiD, ubiX, WFL_14380), as in step 3 of reaction sequence 17.
4) 2-Polyprenylphenol <=> 2-Polyprenyl-6-hydroxyphenol. 2-Polyprenylphenol + Prephenate + Acceptor <=> 2-Polyprenyl-6-hydroxyphenol + Phenylpyruvate + CO2 + Reduced acceptor (R13439, EC 1.97.1.15). Catalysed by 2-(all-trans-polyprenyl)phenol 6-hydroxylase (prephenate) UbiU: yhbU (WFL_16780); 2-(all-trans-polyprenyl)phenol 6-hydroxylase (prephenate) UbiV: yhbV (WFL_16785).
5) 2-Polyprenyl-6-hydroxyphenol <=> 2-Polyprenyl-6-methoxyphenol. Reaction R08769 (ubiG), as in step 5 of reaction sequence 17.
6) 2-Polyprenyl-6-methoxyphenol <=> 2-Methoxy-6-all-trans-polyprenyl-1,4-benzoquinol. 2-Polyprenyl-6-methoxyphenol + Prephenate + Acceptor <=> 2-Methoxy-6-all-trans-polyprenyl-1,4-benzoquinol + Phenylpyruvate + CO2 + Reduced acceptor (R13440, EC 1.97.1.15). Catalysed by 2-(all-trans-polyprenyl)phenol 6-hydroxylase (prephenate) UbiU: yhbU; 2-(all-trans-polyprenyl)phenol 6-hydroxylase (prephenate) UbiV: yhbV.
7) 2-Methoxy-6-all-trans-polyprenyl-1,4-benzoquinol <=> 5-Methoxy-2-methyl-3-(all-trans-polyprenyl)benzene-1,4-diol. Reaction R09737 (ubiE), as in step 7 of reaction sequence 17.
8) 5-Methoxy-2-methyl-3-(all-trans-polyprenyl)benzene-1,4-diol <=> 3-Demethylubiquinol. 5-Methoxy-2-methyl-3-(all-trans-polyprenyl)benzene-1,4-diol + Prephenate + Acceptor <=> 3-Demethylubiquinol + Phenylpyruvate + CO2 + Reduced acceptor (R13441, EC 1.97.1.15). Catalysed by 2-(all-trans-polyprenyl)phenol 6-hydroxylase (prephenate) UbiU: yhbU; 2-(all-trans-polyprenyl)phenol 6-hydroxylase (prephenate) UbiV: yhbV.
9) 3-Demethylubiquinol <=> Ubiquinol. Reaction R12657 (ubiG), as in step 9 of reaction sequence 17.

[Reaction sequence 26]
1) GTP <=> Formamidopyrimidine nucleoside triphosphate. Reaction R00428 (folE), as in step 1 of reaction sequence 3.
2) Formamidopyrimidine nucleoside triphosphate <=> 2,5-Diaminopyrimidine nucleoside triphosphate. Reaction R05046 (folE), as in step 2 of reaction sequence 3.
3) 2,5-Diaminopyrimidine nucleoside triphosphate <=> 2,5-Diamino-6-(5'-triphosphoryl-3',4'-trihydroxy-2'-oxopentyl)-amino-4-oxopyrimidine. Reaction R05048 (folE), as in step 3 of reaction sequence 3.
4) 2,5-Diamino-6-(5'-triphosphoryl-3',4'-trihydroxy-2'-oxopentyl)-amino-4-oxopyrimidine <=> 7,8-Dihydroneopterin 3'-triphosphate. Reaction R04639 (folE), as in step 4 of reaction sequence 3.
5) 7,8-Dihydroneopterin 3'-triphosphate <=> 6-Carboxy-5,6,7,8-tetrahydropterin. 7,8-Dihydroneopterin 3'-triphosphate + H2O <=> 6-Carboxy-5,6,7,8-tetrahydropterin + Acetaldehyde + Triphosphate (R09959, EC 4.1.2.50). Catalysed by 6-pyruvoyltetrahydropterin/6-carboxytetrahydropterin synthase: sscR (WFL_14515).
6) 6-Carboxy-5,6,7,8-tetrahydropterin <=> 7-Carboxy-7-carbaguanine. 6-Carboxy-5,6,7,8-tetrahydropterin <=> 7-Carboxy-7-carbaguanine + Ammonia (R10002, EC 4.3.99.3). Catalysed by 7-carboxy-7-deazaguanine synthase: WFL_14570.
7) 7-Carboxy-7-carbaguanine <=> 7-Cyano-7-carbaguanine. 2 ATP + Ammonia + 7-Carboxy-7-carbaguanine <=> 2 AMP + 2 Diphosphate + 7-Cyano-7-carbaguanine (R09978, EC 6.3.4.20). Catalysed by 7-cyano-7-deazaguanine synthase: queC (WFL_02565).
8) 7-Cyano-7-carbaguanine <=> 7-Aminomethyl-7-carbaguanine. 7-Aminomethyl-7-carbaguanine + 2 NADP+ <=> 7-Cyano-7-carbaguanine + 2 NADPH + 2 H+ (R07605, EC 1.7.1.13). Catalysed by 7-cyano-7-deazaguanine reductase: queF (WFL_14675).

[Reaction sequence 27 (genes listed for only part of it)]
1) Oxaloacetate + Propanoyl-CoA <=> 2-Methylcitrate. 2-Methylcitrate + CoA <=> Propanoyl-CoA + Oxaloacetate + H2O (R00931, EC 2.3.3.5). Catalysed by 2-methylcitrate synthase: prpC.
2) 2-Methylcitrate <=> 2-Methyl-trans-aconitate. Reaction R11263. No gene is listed for this step.
3) 2-Methyl-trans-aconitate <=> (Z)-But-2-ene-1,2,3-tricarboxylate. Reaction R11264. No gene is listed for this step.
  Alternative to steps 2-3: 2-Methylcitrate <=> (Z)-But-2-ene-1,2,3-tricarboxylate. 2-Methylcitrate <=> (Z)-But-2-ene-1,2,3-tricarboxylate + H2O (R04424, EC 4.2.1.79). Catalysed by 2-methylcitrate dehydratase: prpD (WFL_02025).
4) (Z)-But-2-ene-1,2,3-tricarboxylate <=> (2S,3R)-3-Hydroxybutane-1,2,3-tricarboxylate. (2S,3R)-3-Hydroxybutane-1,2,3-tricarboxylate <=> (Z)-But-2-ene-1,2,3-tricarboxylate + H2O (R04425, EC 4.2.1.99). Catalysed by aconitate hydratase 2 / 2-methylisocitrate dehydratase: acnB; aconitate hydratase A / 2-methylisocitrate dehydratase: acnA.
5) (2S,3R)-3-Hydroxybutane-1,2,3-tricarboxylate <=> Succinate. (2S,3R)-3-Hydroxybutane-1,2,3-tricarboxylate <=> Pyruvate + Succinate (R00409, EC 4.1.3.30). Catalysed by isocitrate/methylisocitrate lyase: aceA (WFL_21265); methylisocitrate lyase: prpB (WFL_02015).
6) Succinate <=> Fumarate. Reaction R02164 (sdhA, sdhB, sdhC, sdhD, frdA, frdB, frdC, frdD), as in step 8 of reaction sequence 4.
7) Fumarate <=> (S)-Malate. Reaction R01082 (WFL_09025, fumA, fumB, fumC, yggD), as in step 9 of reaction sequence 4.
8) (S)-Malate <=> Oxaloacetate. Reaction R00342 (mdh), as in step 10 of reaction sequence 4. Alternatively: Reaction R00361 (mqo), as in step 10 of reaction sequence 4.

[Reaction sequence 28]
1) Phosphoenolpyruvate + D-Erythrose 4-phosphate <=> 2-Dehydro-3-deoxy-D-arabino-heptonate 7-phosphate. Phosphoenolpyruvate + D-Erythrose 4-phosphate + H2O <=> 2-Dehydro-3-deoxy-D-arabino-heptonate 7-phosphate + Orthophosphate (R01826, EC 2.5.1.54). Catalysed by 3-deoxy-7-phosphoheptulonate synthase: aroG (WFL_03920), aroH (WFL_09175), aroF (WFL_13825).
2) 2-Dehydro-3-deoxy-D-arabino-heptonate 7-phosphate <=> 3-Dehydroquinate. 2-Dehydro-3-deoxy-D-arabino-heptonate 7-phosphate <=> 3-Dehydroquinate + Orthophosphate (R03083, EC 4.2.3.4). Catalysed by 3-dehydroquinate synthase: aroB (WFL_17800).
3) 3-Dehydroquinate <=> 3-Dehydroshikimate. 3-Dehydroquinate <=> 3-Dehydroshikimate + H2O (R03084, EC 4.2.1.10). Catalysed by 3-dehydroquinate dehydratase I: aroD (WFL_09115).
4) 3-Dehydroshikimate <=> Shikimate. Shikimate + NADP+ <=> 3-Dehydroshikimate + NADPH + H+ (R02413, EC 1.1.1.25, 1.1.1.282). Catalysed by shikimate dehydrogenase: aroE (WFL_17330); quinate/shikimate dehydrogenase: ydiB (WFL_09110).
5) Shikimate <=> Shikimate 3-phosphate. ATP + Shikimate <=> ADP + Shikimate 3-phosphate (R02412, EC 2.7.1.71). Catalysed by shikimate kinase: aroL (WFL_02260), aroK (WFL_17805).
6) Shikimate 3-phosphate <=> 5-O-(1-Carboxyvinyl)-3-phosphoshikimate. Phosphoenolpyruvate + Shikimate 3-phosphate <=> Orthophosphate + 5-O-(1-Carboxyvinyl)-3-phosphoshikimate (R03460, EC 2.5.1.19). Catalysed by 3-phosphoshikimate 1-carboxyvinyltransferase: aroA (WFL_04950).
7) 5-O-(1-Carboxyvinyl)-3-phosphoshikimate <=> Chorismate. 5-O-(1-Carboxyvinyl)-3-phosphoshikimate <=> Chorismate + Orthophosphate (R01714, EC 4.2.3.5). Catalysed by chorismate synthase: aroC (WFL_12335).

[Reaction sequence 29]
1) D-Erythrose 4-phosphate <=> 4-Phospho-D-erythronate. D-Erythrose 4-phosphate + NAD+ + H2O <=> 4-Phospho-D-erythronate + NADH + H+ (R01825, EC 1.2.1.72). Catalysed by D-erythrose 4-phosphate dehydrogenase: epd (WFL_15535).
2) 4-Phospho-D-erythronate <=> 2-Oxo-3-hydroxy-4-phosphobutanoate. 4-Phospho-D-erythronate + NAD+ <=> 2-Oxo-3-hydroxy-4-phosphobutanoate + NADH + H+ (R04210, EC 1.1.1.290). Catalysed by erythronate-4-phosphate dehydrogenase: pdxB (WFL_12285).
3) 2-Oxo-3-hydroxy-4-phosphobutanoate <=> O-Phospho-4-hydroxy-L-threonine. O-Phospho-4-hydroxy-L-threonine + 2-Oxoglutarate <=> 2-Oxo-3-hydroxy-4-phosphobutanoate + L-Glutamate (R05085, EC 2.6.1.52). Catalysed by phosphoserine aminotransferase: serC (WFL_04945).
4) O-Phospho-4-hydroxy-L-threonine <=> 2-Amino-3-oxo-4-phosphonooxybutyrate. O-Phospho-4-hydroxy-L-threonine + NAD+ <=> 2-Amino-3-oxo-4-phosphonooxybutyrate + NADH + H+ (R05681, EC 1.1.1.262). Catalysed by 4-hydroxythreonine-4-phosphate dehydrogenase: pdxA (WFL_00260).
5) 2-Amino-3-oxo-4-phosphonooxybutyrate <=> 3-Amino-2-oxopropyl phosphate. 2-Amino-3-oxo-4-phosphonooxybutyrate <=> 3-Amino-2-oxopropyl phosphate + CO2 (R07406, EC 1.1.1.262). Catalysed by 4-hydroxythreonine-4-phosphate dehydrogenase: pdxA.
6) 3-Amino-2-oxopropyl phosphate <=> Pyridoxine phosphate. 3-Amino-2-oxopropyl phosphate + 1-Deoxy-D-xylulose 5-phosphate <=> Pyridoxine phosphate + Orthophosphate + 2 H2O (R05838, EC 2.6.99.2). Catalysed by pyridoxine 5-phosphate synthase: pdxJ (WFL_13665).
7) Pyridoxine phosphate <=> Pyridoxal phosphate. Pyridoxine phosphate + Oxygen <=> Hydrogen peroxide + Pyridoxal phosphate (R00278, EC 1.4.3.5). Catalysed by pyridoxamine 5'-phosphate oxidase: pdxH (WFL_08845).

[Reaction sequence 30]
1) L-Lysine <=> Cadaverine. L-Lysine <=> Cadaverine + CO2 (R00462, EC 4.1.1.18). Catalysed by lysine decarboxylase: ldcC (WFL_00900), cadA (WFL_21855).
2) Cadaverine <=> 5-Aminopentanal. Cadaverine + 2-Oxoglutarate <=> 5-Aminopentanal + L-Glutamate (R12214, EC 2.6.1.82). Catalysed by putrescine aminotransferase: ygjG (WFL_16320).
3) 5-Aminopentanal <=> 5-Aminopentanoate. 5-Aminopentanal + NAD+ + H2O <=> 5-Aminopentanoate + NADH + H+ (R12215, EC 1.2.1.19). Catalysed by aminobutyraldehyde dehydrogenase: prr (WFL_07695).
4) 5-Aminopentanoate <=> 5-Oxopentanoate. 5-Aminopentanoate + 2-Oxoglutarate <=> 5-Oxopentanoate + L-Glutamate (R02274, EC 2.6.1.48). Catalysed by 4-aminobutyrate aminotransferase / (S)-3-amino-2-methylpropionate transaminase / 5-aminovalerate transaminase: gabT (WFL_13970).
5) 5-Oxopentanoate <=> Glutarate. 5-Oxopentanoate + NAD+ + H2O <=> Glutarate + NADH + H+ (R02401, EC 1.2.1.20). Catalysed by succinate-semialdehyde dehydrogenase / glutarate-semialdehyde dehydrogenase: gabD (WFL_13965).
6) Glutarate + 2-Oxoglutarate <=> (S)-2-Hydroxyglutarate + Succinate. Glutarate + 2-Oxoglutarate + Oxygen <=> (S)-2-Hydroxyglutarate + Succinate + CO2 (R12216, EC 1.14.11.64). Catalysed by glutarate dioxygenase: csiD (WFL_13955).
7) (S)-2-Hydroxyglutarate <=> 2-Oxoglutarate. (S)-2-Hydroxyglutarate + Quinone <=> 2-Oxoglutarate + Hydroquinone (R12217, EC 1.1.5.13). Catalysed by (S)-2-hydroxyglutarate dehydrogenase: ygaF (WFL_13960).

[Reaction sequence 31]
1) D-Fructose 6-phosphate <=> D-Glucosamine 6-phosphate. L-Glutamine + D-Fructose 6-phosphate <=> L-Glutamate + D-Glucosamine 6-phosphate (R00768, EC 2.6.1.16). Catalysed by glutamine---fructose-6-phosphate transaminase (isomerizing): glmS (WFL_19710).

The pathway described above: Metabolic pathways - Escherichia coli W
KEGG pathway ell01100
